SGB_021 (petemeng/metagenomics-best-practices): gamma-resorcylate degradation II
Organism: an organism or community that the file does not name
3 reactions and 3 genes.

1. 3-oxoadipate:NAD+ oxidoreductase, EC 1.3.1.32
   H+ + NADH + Maleylacetate → NAD + 3-Oxoadipate  (cytosol)
   Genes: SGB_021__k141_1197_15 or SGB_021__k141_40548_2 or SGB_021__k141_45155_50
   KEGG R02988; MetaNetX MNXR107871

2. 3-oxoadipate:NADP+ oxidoreductase, EC 1.3.1.32
   H+ + NADPH + Maleylacetate → NADP + 3-Oxoadipate  (cytosol)
   Genes: SGB_021__k141_1197_15 or SGB_021__k141_40548_2 or SGB_021__k141_45155_50
   KEGG R02989; MetaNetX MNXR107872

3. maleylacetate reductase, EC 1.3.1.32
   H+ + NADH + 5-Methylmaleylacetate → NAD + 2-Methyl-3-oxoadipate  (cytosol)
   Genes: SGB_021__k141_1197_15 or SGB_021__k141_40548_2 or SGB_021__k141_45155_50

Genes: SGB_021__k141_1197_15, SGB_021__k141_40548_2, SGB_021__k141_45155_50